One subsystem of SRR9274614.asm1 (Gibbons-Lab/2021_microbiome_course_data), a genome-scale metabolic model of an organism or community that the file does not name: 4 reactions and 7 genes.
The model file names no subsystems; reactions are grouped by the subsystem or pathway that their identifiers have in BiGG, VMH, KEGG or MetaCyc, so a group may be only a fragment of its pathway.

- Dihydroxyacetone phosphate → Methylglyoxal + Phosphate in the cytosol. Methylglyoxal synthase (EC 4.2.3.3), encoded by k141_133_386 (can also be spontaneous).
- H+ + Methylglyoxal + NADPH → Acetol cytosol + NADP+ in the cytosol. Aldose reductase (methylglyoxal) (EC 1.1.1.-), encoded by k141_133_109 or k141_29_1 or k141_37_8 or k141_42_177 or k141_90_60.
- H+ + Methylglyoxal + NADH → D-Lactaldehyde + NAD+ in the cytosol. D-Lactaldehyde:NAD+ 1-oxidoreductase (EC 1.1.1.78, 1.1.1.79), encoded by k141_29_1 or k141_42_177.
- H+ + D-Lactaldehyde + NADH ⇌ (R)-Propane-1,2-diol + NAD+ in the cytosol. Lacaldehyde reductase (R-propane-1,2-diol forming) (EC 1.1.1.77), encoded by k141_133_422 or k141_42_177.

Genes: k141_133_109, k141_29_1, k141_37_8, k141_42_177, k141_90_60, k141_133_422, k141_133_386

Subsystem: Methylglyoxal Metabolism